Model Exported from COBRA Toolbox (hongzhonglu/yeast_GEM_multi_omics_analysis): Valine, leucine and isoleucine metabolism
Organism: Saccharomyces cerevisiae S288C
19 reactions and 10 genes.

1. 2-aceto-2-hydroxybutanoate synthase (r_0016)
   2-oxobutanoate + H+ + pyruvate => (S)-2-acetyl-2-hydroxybutanoate + carbon dioxide  (cytoplasm)
   Genes: (ILV6 and ILV2) or ILV2

2. ketol-acid reductoisomerase (2-aceto-2-hydroxybutanoate) (r_0669)
   (S)-2-acetyl-2-hydroxybutanoate + H+ + NADPH => (2R,3R)-2,3-dihydroxy-3-methylpentanoate + NADP(+)  (cytoplasm)
   Genes: ILV5

3. dihydroxy-acid dehydratase (2,3-dihydroxy-3-methylpentanoate) (r_0353)
   (2R,3R)-2,3-dihydroxy-3-methylpentanoate => (S)-3-methyl-2-oxopentanoate + H2O  (cytoplasm)
   Genes: ILV3

4. isoleucine transaminase (r_0664)
   2-oxoglutarate + L-isoleucine <=> (S)-3-methyl-2-oxopentanoate + L-glutamate  (cytoplasm)
   Genes: BAT1

5. leucine transaminase (r_0700)
   2-oxoglutarate + L-leucine <=> 4-methyl-2-oxopentanoate + L-glutamate  (cytoplasm)
   Genes: BAT1

6. valine transaminase, mitochondiral (r_1088)
   2-oxoglutarate + L-valine <=> 3-methyl-2-oxobutanoate + L-glutamate  (cytoplasm)
   Genes: BAT1

7. 2-isopropylmalate synthase (r_0025)
   3-methyl-2-oxobutanoate + acetyl-CoA + H2O => 2-isopropylmalate + coenzyme A + H+  (cytoplasm)
   Genes: LEU4

8. 2-isopropylmalate synthase (r_0024)
   3-methyl-2-oxobutanoate + acetyl-CoA + H2O => 2-isopropylmalate + coenzyme A + H+  (cytoplasm)
   Genes: LEU4 or LEU9

9. 2-isopropylmalate hydratase (r_0023)
   2-isopropylmaleic acid + H2O <=> 2-isopropylmalate  (cytoplasm)
   Genes: LEU1

10. 2-oxo-4-methyl-3-carboxypentanoate decarboxylation (r_0030)
   (2S)-2-isopropyl-3-oxosuccinate + H+ => 4-methyl-2-oxopentanoate + carbon dioxide  (cytoplasm)

11. 3-isopropylmalate dehydratase (r_0060)
   (2R,3S)-3-isopropylmalate <=> 2-isopropylmaleic acid + H2O  (cytoplasm)
   Genes: LEU1

12. 3-isopropylmalate dehydrogenase (r_0061)
   (2R,3S)-3-isopropylmalate + NAD => (2S)-2-isopropyl-3-oxosuccinate + H+ + NADH  (cytoplasm)
   Genes: LEU2

13. 2-oxo-4-methyl-3-carboxypentanoate decarboxylation (r_0029)
   (2S)-2-isopropyl-3-oxosuccinate + H+ => 4-methyl-2-oxopentanoate + carbon dioxide  (cytoplasm)

14. leucine transaminase (r_0699)
   2-oxoglutarate + L-leucine <=> 4-methyl-2-oxopentanoate + L-glutamate  (cytoplasm)
   Genes: BAT2

15. isoleucine transaminase (r_0663)
   2-oxoglutarate + L-isoleucine <=> (S)-3-methyl-2-oxopentanoate + L-glutamate  (cytoplasm)
   Genes: BAT2

16. acetolactate synthase (r_0097)
   H+ + 2 pyruvate => 2-acetyllactic acid + carbon dioxide  (cytoplasm)
   Genes: (ILV6 and ILV2) or ILV2

17. acetohydroxy acid isomeroreductase (r_0096)
   2-acetyllactic acid + H+ + NADPH => (R)-2,3-dihydroxy-3-methylbutanoate + NADP(+)  (cytoplasm)
   Genes: ILV5

18. dihydroxy-acid dehydratase (2,3-dihydroxy-3-methylbutanoate) (r_0352)
   (R)-2,3-dihydroxy-3-methylbutanoate => 3-methyl-2-oxobutanoate + H2O  (cytoplasm)
   Genes: ILV3

19. (2R,3S)-3-methylmalate:NAD+ oxidoreductase (r_4581)
   NAD + (2R,3S)-3-methylmalate => 2-oxobutanoate + carbon dioxide + NADH  (cytoplasm)
   Note: metabolites observed in metabolomics data (PR #156)

Genes: ILV6, ILV2, LEU1, LEU4, LEU9, LEU2, ILV5, ILV3, BAT2, BAT1